# Metabolic pathways - Staphylococcus aureus subsp. aureus ST398 (MRSA) (part 5 of 6)
KEGG pathway sug01100
Organism: Staphylococcus aureus subsp. aureus ST398 (MRSA) (Prokaryotes > Bacteria > Bacilli > Staphylococcus)
Projected from a reference pathway through KEGG orthologs, so not all of it need apply to this organism.

[Further reactions]
* D-Ribulose 5-phosphate <=> D-Ribitol 5-phosphate. D-Ribitol 5-phosphate + NADP+ <=> D-Ribulose 5-phosphate + NADPH + H+ (R01525, EC 1.1.1.405). Catalysed by ribitol-5-phosphate 2-dehydrogenase (NADP+): SAPIG0264, SAPIG0269.
* D-Ribulose 5-phosphate <=> D-Ribulose. ATP + D-Ribulose <=> ADP + D-Ribulose 5-phosphate (R01526, EC 2.7.1.16). Catalysed by L-ribulokinase: SAPIG0627.
* GTP <=> Guanosine 3'-diphosphate 5'-triphosphate. ATP + GTP <=> AMP + Guanosine 3'-diphosphate 5'-triphosphate (R00429, EC 2.7.6.5). Catalysed by GTP diphosphokinase / guanosine-3',5'-bis(diphosphate) 3'-diphosphatase: SAPIG1697; GTP pyrophosphokinase: SAPIG1001, SAPIG2559.
* Guanosine 3',5'-bis(diphosphate) <=> GDP. Guanosine 3',5'-bis(diphosphate) + H2O <=> GDP + Diphosphate (R00336, EC 3.1.7.2). Catalysed by GTP diphosphokinase / guanosine-3',5'-bis(diphosphate) 3'-diphosphatase: SAPIG1697.
* GDP <=> GTP. GTP + Pyruvate <=> GDP + Phosphoenolpyruvate (R00430, EC 2.7.1.40). Catalysed by pyruvate kinase: pyk.
* Guanine <=> GMP. GMP + Diphosphate <=> Guanine + 5-Phospho-alpha-D-ribose 1-diphosphate (R01229, EC 2.4.2.22, 2.4.2.8). Catalysed by hypoxanthine phosphoribosyltransferase: hpt (SAPIG0576); xanthine phosphoribosyltransferase: xpt (SAPIG0465).
* Xanthine <=> Xanthosine 5'-phosphate. Xanthosine 5'-phosphate + Diphosphate <=> Xanthine + 5-Phospho-alpha-D-ribose 1-diphosphate (R02142, EC 2.4.2.22, 2.4.2.8). Catalysed by hypoxanthine phosphoribosyltransferase: hpt; xanthine phosphoribosyltransferase: xpt.
* Xanthosine <=> Xanthine. Xanthosine + Orthophosphate <=> Xanthine + alpha-D-Ribose 1-phosphate (R02297, EC 2.4.2.1). Catalysed by purine-nucleoside phosphorylase: deoD.
* dGTP <=> dGMP. dGTP + H2O <=> dGMP + Diphosphate (R01855, EC 3.6.1.-). Catalysed by XTP/dITP diphosphohydrolase: rdgB (SAPIG1147).
* Deoxyguanosine <=> dGMP. ATP + Deoxyguanosine <=> ADP + dGMP (R01967, EC 2.7.1.113). Catalysed by deoxyguanosine kinase: SAPIG0632.
* Deoxyguanosine <=> Guanine. Deoxyguanosine + Orthophosphate <=> Guanine + 2-Deoxy-D-ribose 1-phosphate (R01969, EC 2.4.2.1). Catalysed by purine-nucleoside phosphorylase: deoD.
* GTP <=> dGTP. GTP + Formate <=> dGTP + CO2 + H2O (R11633, EC 1.1.98.6). Catalysed by ribonucleoside-triphosphate reductase (formate): nrdD (SAPIG2664).
* Dihydrofolate <=> Folate. Dihydrofolate + NAD+ <=> Folate + NADH + H+ (R02235, EC 1.5.1.3). Catalysed by dihydrofolate reductase: folA.
* Folate <=> Tetrahydrofolate. Tetrahydrofolate + 2 NAD+ <=> Folate + 2 NADH + 2 H+ (R00937, EC 1.5.1.3). Catalysed by dihydrofolate reductase: folA.
* Folinic acid <=> 5,10-Methenyltetrahydrofolate. ATP + Folinic acid + H+ <=> ADP + Orthophosphate + 5,10-Methenyltetrahydrofolate (R02301, EC 6.3.3.2). Catalysed by 5-formyltetrahydrofolate cyclo-ligase: SAPIG1615.
* Tetrahydrofolate <=> 10-Formyltetrahydrofolate. L-Methionyl-tRNA + 10-Formyltetrahydrofolate <=> Tetrahydrofolate + N-Formylmethionyl-tRNA (R03940, EC 2.1.2.9). Catalysed by methionyl-tRNA formyltransferase: fmt (SAPIG1215).
* Tetrahydrofolate <=> 5,10-Methenyltetrahydrofolate. 5'-Phosphoribosylglycinamide + 5,10-Methenyltetrahydrofolate + H2O <=> 5'-Phosphoribosyl-N-formylglycinamide + Tetrahydrofolate (R04326, EC 2.1.2.2). Catalysed by phosphoribosylglycinamide formyltransferase 1: purN.
* Folate <=> Tetrahydrofolate. Tetrahydrofolate + 2 NADP+ <=> Folate + 2 NADPH + 2 H+ (R00940, EC 1.5.1.3). Catalysed by dihydrofolate reductase: folA.
* Dihydrofolate <=> Folate. Dihydrofolate + NADP+ <=> Folate + NADPH + H+ (R02236, EC 1.5.1.3). Catalysed by dihydrofolate reductase: folA.
* P1,P4-Bis(5'-adenosyl)tetraphosphate <=> ADP. P1,P4-Bis(5'-adenosyl)tetraphosphate + H2O <=> 2 ADP (R00125, EC 3.6.1.41). Catalysed by bis(5'-nucleosyl)-tetraphosphatase (symmetrical): SAPIG1658.
* Adenosine <=> Adenine. Adenosine + Orthophosphate <=> Adenine + alpha-D-Ribose 1-phosphate (R01561, EC 2.4.2.1). Catalysed by purine-nucleoside phosphorylase: deoD; purine-nucleoside/S-methyl-5'-thioadenosine phosphorylase / adenosine deaminase: SAPIG1184.
* AMP <=> Adenine. AMP + Diphosphate <=> Adenine + 5-Phospho-alpha-D-ribose 1-diphosphate (R00190, EC 2.4.2.7). Catalysed by adenine phosphoribosyltransferase: apt (SAPIG1698).
* dATP <=> dADP. dATP + Pyruvate <=> dADP + Phosphoenolpyruvate (R01138, EC 2.7.1.40). Catalysed by pyruvate kinase: pyk.
* dADP <=> dAMP. ATP + dAMP <=> ADP + dADP (R01547, EC 2.7.4.3). Catalysed by adenylate kinase: SAPIG2282.
* Deoxyadenosine <=> Deoxyinosine. Deoxyadenosine + H2O <=> Deoxyinosine + Ammonia (R02556, EC 3.5.4.4). Catalysed by adenosine deaminase: add.
* Deoxyadenosine <=> Adenine. Deoxyadenosine + Orthophosphate <=> Adenine + 2-Deoxy-D-ribose 1-phosphate (R02557, EC 2.4.2.1). Catalysed by purine-nucleoside phosphorylase: deoD.
* dAMP <=> Deoxyadenosine. ATP + Deoxyadenosine <=> ADP + dAMP (R02089, EC 2.7.1.76). Catalysed by deoxyadenosine/deoxycytidine kinase: SAPIG0631.
* ATP <=> dATP. ATP + Formate <=> dATP + CO2 + H2O (R11634, EC 1.1.98.6). Catalysed by ribonucleoside-triphosphate reductase (formate): nrdD.
* Methanesulfonic acid <=> Sulfite. Methanesulfonic acid + Reduced FMN + Oxygen <=> FMN + Sulfite + H2O + Formaldehyde (R10206, EC 1.14.14.34, 1.14.14.5). Catalysed by FMN reductase: SAPIG0420.
* L-Methionine <=> L-Methionine S-oxide. L-Methionine + Thioredoxin disulfide + H2O <=> L-Methionine S-oxide + Thioredoxin (R02025, EC 1.8.4.14). Catalysed by L-methionine (R)-S-oxide reductase: SAPIG1771.
* 1-(5'-Phosphoribosyl)-5-amino-4-imidazolecarboxamide <=> 5-Amino-4-imidazolecarboxyamide. 1-(5'-Phosphoribosyl)-5-amino-4-imidazolecarboxamide + Diphosphate <=> 5-Amino-4-imidazolecarboxyamide + 5-Phospho-alpha-D-ribose 1-diphosphate (R04378, EC 2.4.2.7). Catalysed by adenine phosphoribosyltransferase: apt.
* Hypoxanthine <=> Deoxyinosine. Deoxyinosine + Orthophosphate <=> Hypoxanthine + 2-Deoxy-D-ribose 1-phosphate (R02748, EC 2.4.2.1). Catalysed by purine-nucleoside phosphorylase: deoD.
* IMP <=> Hypoxanthine. IMP + Diphosphate <=> Hypoxanthine + 5-Phospho-alpha-D-ribose 1-diphosphate (R01132, EC 2.4.2.8). Catalysed by hypoxanthine phosphoribosyltransferase: hpt.
* IMP <=> GMP. IMP + Ammonia + NADP+ <=> GMP + NADPH + H+ (R01134, EC 1.7.1.7). Catalysed by GMP reductase: guaC (SAPIG1339).
* Dimethylallyl diphosphate <=> tRNA containing 6-isopentenyladenosine. Dimethylallyl diphosphate + tRNA adenine <=> Diphosphate + tRNA containing 6-isopentenyladenosine (R01122, EC 2.5.1.75). Catalysed by tRNA dimethylallyltransferase: miaA (SAPIG1305).
* 3-Methyl-2-oxobutanoic acid <=> [Dihydrolipoyllysine-residue (2-methylpropanoyl)transferase] S-(2-methylpropanoyl)dihydrolipoyllysine. 3-Methyl-2-oxobutanoic acid + Enzyme N6-(lipoyl)lysine <=> [Dihydrolipoyllysine-residue (2-methylpropanoyl)transferase] S-(2-methylpropanoyl)dihydrolipoyllysine + CO2 (R01701, EC 1.2.4.4). Catalysed by 2-oxoisovalerate dehydrogenase E1 component subunit alpha: SAPIG1583; 2-oxoisovalerate dehydrogenase E1 component subunit beta: SAPIG1582.
* 2-Oxobutanoate <=> Propanoyl-CoA. 2-Oxobutanoate + CoA <=> Propanoyl-CoA + Formate (R06987, EC 2.3.1.54). Catalysed by formate C-acetyltransferase: pflB.
* 2-Oxobutanoate <=> 2-(alpha-Hydroxypropyl)thiamine diphosphate. 2-Oxobutanoate + Thiamin diphosphate <=> 2-(alpha-Hydroxypropyl)thiamine diphosphate + CO2 (R10996, EC 1.2.4.4). Catalysed by 2-oxoisovalerate dehydrogenase E1 component subunit alpha: SAPIG1583; 2-oxoisovalerate dehydrogenase E1 component subunit beta: SAPIG1582.
* 2-(alpha-Hydroxypropyl)thiamine diphosphate <=> Enzyme N6-(S-propyldihydrolipoyl)lysine. 2-(alpha-Hydroxypropyl)thiamine diphosphate + Enzyme N6-(lipoyl)lysine <=> Enzyme N6-(S-propyldihydrolipoyl)lysine + Thiamin diphosphate (R10997, EC 1.2.4.4). Catalysed by 2-oxoisovalerate dehydrogenase E1 component subunit alpha: SAPIG1583; 2-oxoisovalerate dehydrogenase E1 component subunit beta: SAPIG1582.
* (S)-3-Methyl-2-oxopentanoic acid <=> [Dihydrolipoyllysine-residue (2-methylpropanoyl)transferase] S-(2-methylbutanoyl)dihydrolipoyllysine. (S)-3-Methyl-2-oxopentanoic acid + Enzyme N6-(lipoyl)lysine <=> [Dihydrolipoyllysine-residue (2-methylpropanoyl)transferase] S-(2-methylbutanoyl)dihydrolipoyllysine + CO2 (R04225, EC 1.2.4.4). Catalysed by 2-oxoisovalerate dehydrogenase E1 component subunit alpha: SAPIG1583; 2-oxoisovalerate dehydrogenase E1 component subunit beta: SAPIG1582.
* (S)-2-Methylbutanoyl-CoA <=> [Dihydrolipoyllysine-residue (2-methylpropanoyl)transferase] S-(2-methylbutanoyl)dihydrolipoyllysine. (S)-2-Methylbutanoyl-CoA + Enzyme N6-(dihydrolipoyl)lysine <=> CoA + [Dihydrolipoyllysine-residue (2-methylpropanoyl)transferase] S-(2-methylbutanoyl)dihydrolipoyllysine (R03174, EC 2.3.1.168). Catalysed by 2-oxoisovalerate dehydrogenase E2 component (dihydrolipoyl transacylase): SAPIG1581.
* D-Fructose <=> D-Fructose 6-phosphate. ATP + D-Fructose <=> ADP + D-Fructose 6-phosphate (R00760, EC 2.7.1.4). Catalysed by fructokinase: SAPIG2077.
* D-Fructose 1-phosphate <=> Glycerone phosphate. D-Fructose 1-phosphate <=> Glycerone phosphate + D-Glyceraldehyde (R02568, EC 4.1.2.13). Catalysed by fructose-bisphosphate aldolase, class I: SAPIG2654; fructose-bisphosphate aldolase, class II: fba.
* D-Fructose 1-phosphate <=> D-Fructose 1,6-bisphosphate. ATP + D-Fructose 1-phosphate <=> ADP + D-Fructose 1,6-bisphosphate (R13203, EC 2.7.1.56). Catalysed by 1-phosphofructokinase: pfkB (SAPIG0776).
* D-Mannose <=> D-Mannose 6-phosphate. Protein N(pi)-phospho-L-histidine + D-Mannose <=> Protein histidine + D-Mannose 6-phosphate (R02630, EC 2.7.1.191). Catalysed by mannose PTS system EIIBCA component: SAPIG2691.
* D-Fructose <=> D-Fructose 1-phosphate. Protein N(pi)-phospho-L-histidine + D-Fructose <=> Protein histidine + D-Fructose 1-phosphate (R03232, EC 2.7.1.202). Catalysed by fructose PTS system EIIBC or EIIC component: SAPIG0777.
* alpha-D-Glucose <=> beta-D-Glucose (R01602, EC 5.1.3.3). Catalysed by aldose 1-epimerase: SAPIG2391.
* beta-D-Glucose <=> beta-D-Glucose 6-phosphate. ATP + beta-D-Glucose <=> ADP + beta-D-Glucose 6-phosphate (R01600, EC 2.7.1.2). Catalysed by glucokinase: SAPIG1612.
* alpha-D-Glucose 6-phosphate <=> alpha-D-Glucose. Protein N(pi)-phospho-L-histidine + D-Glucose <=> Protein histidine + alpha-D-Glucose 6-phosphate (R02738, EC 2.7.1.199). Catalysed by sugar PTS system EIIA component: SAPIG1423; maltose/glucose PTS system EIICB component: SAPIG0254; glucose PTS system EIICBA or EIICB component: ptsG (SAPIG0207), ptsG (SAPIG2588).
* Cytidine <=> Uridine. Cytidine + H2O <=> Uridine + Ammonia (R01878, EC 3.5.4.5). Catalysed by cytidine deaminase: cdd (SAPIG1633).
* Uracil <=> Pseudouridine 5'-phosphate. Uracil + D-Ribose 5-phosphate <=> Pseudouridine 5'-phosphate + H2O (R01055, EC 4.2.1.70). Catalysed by pseudouridylate synthase: SAPIG0325.
* Cytidine <=> Cytosine. Cytidine + Orthophosphate <=> Cytosine + alpha-D-Ribose 1-phosphate (R02296, EC 2.4.2.2). Catalysed by pyrimidine-nucleoside phosphorylase: SAPIG2178.
* CMP <=> Cytidine. ATP + Cytidine <=> ADP + CMP (R00513, EC 2.7.1.48). Catalysed by uridine kinase: udk (SAPIG1675).
* CMP <=> Cytidine. UTP + Cytidine <=> UDP + CMP (R00516). Catalysed by uridine kinase: udk.
* CMP <=> Cytidine. GTP + Cytidine <=> GDP + CMP (R00517, EC 2.7.1.48). Catalysed by uridine kinase: udk.
* CMP <=> Cytidine. dATP + Cytidine <=> dADP + CMP (R01548). Catalysed by uridine kinase: udk.
* CMP <=> Cytidine. dGTP + Cytidine <=> dGDP + CMP (R02091). Catalysed by uridine kinase: udk.
* CMP <=> Cytidine. dCTP + Cytidine <=> dCDP + CMP (R02371). Catalysed by uridine kinase: udk.
* CMP <=> Cytidine. dUTP + Cytidine <=> dUDP + CMP (R02372). Catalysed by uridine kinase: udk.
* CDP <=> CMP. ATP + CMP <=> ADP + CDP (R00512, EC 2.7.4.25). Catalysed by CMP/dCMP kinase: cmk (SAPIG1476).
* dUDP <=> dUMP. ATP + dUMP <=> ADP + dUDP (R02098, EC 2.7.4.9). Catalysed by dTMP kinase: tmk.
* dUMP <=> dCMP. dCMP + H2O <=> dUMP + Ammonia (R01663, EC 3.5.4.12). Catalysed by dCMP deaminase: SAPIG1654.
* dUTP <=> UTP. UTP + Formate <=> dUTP + CO2 + H2O (R11635, EC 1.1.98.6). Catalysed by ribonucleoside-triphosphate reductase (formate): nrdD.
* CTP <=> dCTP. CTP + Formate <=> dCTP + CO2 + H2O (R11636, EC 1.1.98.6). Catalysed by ribonucleoside-triphosphate reductase (formate): nrdD.
* D-Lysine <=> 6-Amino-2-oxohexanoate. D-Lysine + 2-Oxo acid <=> 6-Amino-2-oxohexanoate + D-Amino acid (R02851, EC 2.6.1.21). Catalysed by D-alanine transaminase: dat.
* L-Serine <=> Dehydroalanine. L-Serine <=> Dehydroalanine + H2O (R00590, EC 4.3.1.17). Catalysed by L-serine dehydratase: sdaAA, sdaAB.
* L-Serine <=> 5,10-Methylenetetrahydromethanopterin. L-Serine + 5,6,7,8-Tetrahydromethanopterin <=> 5,10-Methylenetetrahydromethanopterin + Glycine + H2O (R09099, EC 2.1.2.1). Catalysed by glycine hydroxymethyltransferase: glyA.
* Uroporphyrinogen I <=> Coproporphyrinogen I. Uroporphyrinogen I <=> Coproporphyrinogen I + 4 CO2 (R04972, EC 4.1.1.37). Catalysed by uroporphyrinogen decarboxylase: hemE.
* Heme <=> Heme O. Heme + H2O + trans,trans-Farnesyl diphosphate <=> Heme O + Diphosphate (R07411, EC 2.5.1.141). Catalysed by heme o synthase: cyoE (SAPIG1113).
* Heme O <=> Heme A. Heme O + H2O + 2 Acceptor <=> Heme A + 2 Reduced acceptor (R07412, EC 1.17.99.9). Catalysed by heme a synthase: SAPIG1112.
* Hydroxyproline <=> L-1-Pyrroline-3-hydroxy-5-carboxylate. Hydroxyproline + NAD+ <=> L-1-Pyrroline-3-hydroxy-5-carboxylate + NADH + H+ (R03291, EC 1.5.1.2). Catalysed by pyrroline-5-carboxylate reductase: proC.
* Hydroxyproline <=> L-1-Pyrroline-3-hydroxy-5-carboxylate. Hydroxyproline + NADP+ <=> L-1-Pyrroline-3-hydroxy-5-carboxylate + NADPH + H+ (R03293, EC 1.5.1.2). Catalysed by pyrroline-5-carboxylate reductase: proC.
* alpha-D-Ribose 1-phosphate <=> D-Ribose 5-phosphate (R01057, EC 5.4.2.2, 5.4.2.7). Catalysed by phosphoglucomutase: SAPIG2547; phosphopentomutase: deoB (SAPIG0153).
* UMP <=> Uracil. UMP + Diphosphate <=> Uracil + 5-Phospho-alpha-D-ribose 1-diphosphate (R00966, EC 2.4.2.9). Catalysed by uracil phosphoribosyltransferase: upp (SAPIG2154); pyrimidine operon attenuation protein / uracil phosphoribosyltransferase: SAPIG1195.
* UMP <=> Uridine. UTP + Uridine <=> UDP + UMP (R00967). Catalysed by uridine kinase: udk.
* UMP <=> Uridine. GTP + Uridine <=> GDP + UMP (R00968, EC 2.7.1.48). Catalysed by uridine kinase: udk.
* UMP <=> Uridine. ITP + Uridine <=> IDP + UMP (R00970). Catalysed by uridine kinase: udk.
* UMP <=> Uridine. dGTP + Uridine <=> dGDP + UMP (R01880). Catalysed by uridine kinase: udk.
* UMP <=> Uridine. dTTP + Uridine <=> dTDP + UMP (R02097). Catalysed by uridine kinase: udk.
* UMP <=> Uridine. dCTP + Uridine <=> dCDP + UMP (R02327). Catalysed by uridine kinase: udk.
* UMP <=> Uridine. dUTP + Uridine <=> dUDP + UMP (R02332). Catalysed by uridine kinase: udk.
* Thiamin diphosphate <=> Thiamin monophosphate. Thiamin diphosphate + H2O <=> Thiamin monophosphate + Orthophosphate (R00615, EC 3.6.1.-). Catalysed by ribosome biogenesis GTPase / thiamine phosphate phosphatase: rsgA.
* Thiamin diphosphate <=> Thiamin triphosphate. Thiamin diphosphate + ADP <=> Thiamin triphosphate + AMP (R11319, EC 2.7.4.3). Catalysed by adenylate kinase: SAPIG2282.
* 1-Phosphatidyl-D-myo-inositol <=> Inositol 1-phosphate. 1-Phosphatidyl-D-myo-inositol + H2O <=> Inositol 1-phosphate + 1,2-Diacyl-sn-glycerol (R03332, EC 3.1.4.3, 4.6.1.13). Catalysed by phospholipase C: sph (SAPIG2059); 1-phosphatidylinositol phosphodiesterase: SAPIG0113.
* Inositol 1-phosphate <=> myo-Inositol. Inositol 1-phosphate + H2O <=> myo-Inositol + Orthophosphate (R01185, EC 3.1.3.25). Catalysed by myo-inositol-1(or 4)-monophosphatase: SAPIG1104, SAPIG2362.
* Links Menaquinol and Menaquinone. 2 Menaquinol + Oxygen + n H+ <=> 2 Menaquinone + 2 H2O + n H+ (R09492, EC 7.1.1.5). Catalysed by cytochrome aa3-600 menaquinol oxidase subunit II: SAPIG1058; cytochrome aa3-600 menaquinol oxidase subunit I: qoxB (SAPIG1057); cytochrome aa3-600 menaquinol oxidase subunit III: qoxC (SAPIG1056); cytochrome aa3-600 menaquinol oxidase subunit IV: qoxD (SAPIG1055).
* 2-Polyprenyl-6-methoxy-1,4-benzoquinone <=> 2-Polyprenyl-3-methyl-6-methoxy-1,4-benzoquinone. 2-Polyprenyl-6-methoxy-1,4-benzoquinone + S-Adenosyl-L-methionine <=> 2-Polyprenyl-3-methyl-6-methoxy-1,4-benzoquinone + S-Adenosyl-L-homocysteine (R08774). Catalysed by demethylmenaquinone methyltransferase / 2-methoxy-6-polyprenyl-1,4-benzoquinol methylase: SAPIG1469.
* Links Ubiquinol and Ubiquinone. 2 Ubiquinol + Oxygen + 4 H+ <=> 2 Ubiquinone + 2 H2O + 4 H+ (R11325, EC 7.1.1.7). Catalysed by cytochrome bd ubiquinol oxidase subunit I: SAPIG1083; cytochrome bd ubiquinol oxidase subunit II: SAPIG1084.
* L-Homocysteine <=> Hydrogen sulfide. L-Homocysteine + H2O <=> Hydrogen sulfide + Ammonia + 2-Oxobutanoate (R01283, EC 4.4.1.2). Catalysed by cystathionine gamma-lyase / homocysteine desulfhydrase: SAPIG0526.
* UDP-N-acetylmuramoyl-L-alanyl-gamma-D-glutamyl-meso-2,6-diaminopimelate <=> UDP-N-acetylmuramoyl-L-alanyl-D-glutamyl-6-carboxy-L-lysyl-D-alanyl-D-alanine. ATP + UDP-N-acetylmuramoyl-L-alanyl-gamma-D-glutamyl-meso-2,6-diaminopimelate + D-Alanyl-D-alanine <=> ADP + Orthophosphate + UDP-N-acetylmuramoyl-L-alanyl-D-glutamyl-6-carboxy-L-lysyl-D-alanyl-D-alanine (R04617, EC 6.3.2.10). Catalysed by UDP-N-acetylmuramoyl-tripeptide--D-alanyl-D-alanine ligase: SAPIG2123.
* UDP-N-acetylmuramoyl-L-alanyl-D-glutamyl-6-carboxy-L-lysyl-D-alanyl-D-alanine <=> Undecaprenyl-diphospho-N-acetylmuramoyl-L-alanyl-D-glutamyl-meso-2,6-diaminopimeloyl-D-alanyl-D-alanine. UDP-N-acetylmuramoyl-L-alanyl-D-glutamyl-6-carboxy-L-lysyl-D-alanyl-D-alanine + di-trans,poly-cis-Undecaprenyl phosphate <=> UMP + Undecaprenyl-diphospho-N-acetylmuramoyl-L-alanyl-D-glutamyl-meso-2,6-diaminopimeloyl-D-alanyl-D-alanine (R05630, EC 2.7.8.13). Catalysed by phospho-N-acetylmuramoyl-pentapeptide-transferase: mraY (SAPIG1179).
* Undecaprenyl-diphospho-N-acetylmuramoyl-L-alanyl-D-glutamyl-meso-2,6-diaminopimeloyl-D-alanyl-D-alanine <=> Undecaprenyl-diphospho-N-acetylmuramoyl-(N-acetylglucosamine)-L-alanyl-D-glutamyl-meso-2,6-diaminopimeloyl-D-alanyl-D-alanine. Undecaprenyl-diphospho-N-acetylmuramoyl-L-alanyl-D-glutamyl-meso-2,6-diaminopimeloyl-D-alanyl-D-alanine + UDP-N-acetyl-alpha-D-glucosamine <=> Undecaprenyl-diphospho-N-acetylmuramoyl-(N-acetylglucosamine)-L-alanyl-D-glutamyl-meso-2,6-diaminopimeloyl-D-alanyl-D-alanine + UDP (R05032, EC 2.4.1.227). Catalysed by UDP-N-acetylglucosamine--N-acetylmuramyl-(pentapeptide) pyrophosphoryl-undecaprenol N-acetylglucosamine transferase: murG (SAPIG1419).
* Sucrose <=> D-Glucose + D-Fructose. Sucrose + H2O <=> D-Fructose + D-Glucose (R00801, EC 3.2.1.20, 3.2.1.26). Catalysed by alpha-glucosidase: SAPIG1573; beta-fructofuranosidase: SAPIG2078.
* alpha,alpha'-Trehalose 6-phosphate <=> D-Glucose. H2O + alpha,alpha'-Trehalose 6-phosphate <=> D-Glucose + D-Glucose 6-phosphate (R00837, EC 3.2.1.93). Catalysed by trehalose-6-phosphate hydrolase: treC (SAPIG0541).
* D-Glucuronolactone <=> D-Glucarate. D-Glucuronolactone + NAD+ + 2 H2O <=> D-Glucarate + NADH + H+ (R02957, EC 1.2.1.3). Catalysed by aldehyde dehydrogenase (NAD+): SAPIG0181, SAPIG2164.
* O-Succinyl-L-homoserine <=> 2-Oxobutanoate. O-Succinyl-L-homoserine + H2O <=> 2-Oxobutanoate + Succinate + Ammonia (R00999, EC 2.5.1.48). Catalysed by cystathionine gamma-synthase: SAPIG0439.
* O-Succinyl-L-homoserine <=> L-Homocysteine. O-Succinyl-L-homoserine + Hydrogen sulfide <=> L-Homocysteine + Succinate (R01288, EC 2.5.1.48). Catalysed by cystathionine gamma-synthase: SAPIG0439.
* Indole-3-acetaldehyde <=> Indole-3-acetate. Indole-3-acetaldehyde + NAD+ + H2O <=> Indole-3-acetate + NADH + H+ (R02678, EC 1.2.1.3). Catalysed by aldehyde dehydrogenase (NAD+): SAPIG0181, SAPIG2164.
* 3-Hydroxyanthranilate <=> Cinnavalininate. 2 3-Hydroxyanthranilate + 4 Oxygen <=> Cinnavalininate + 2 Superoxide + 2 Hydrogen peroxide + 2 H+ (R02670, EC 1.11.1.6). Catalysed by catalase: SAPIG1336.
* Nicotinate D-ribonucleotide <=> Nicotinate. Nicotinate D-ribonucleotide + Diphosphate + ADP + Orthophosphate <=> Nicotinate + 5-Phospho-alpha-D-ribose 1-diphosphate + ATP + H2O + H+ (R01724, EC 6.3.4.21). Catalysed by nicotinate phosphoribosyltransferase: pncB (SAPIG2008).
* Nicotinate D-ribonucleoside <=> Nicotinate. Nicotinate D-ribonucleoside + Orthophosphate <=> Nicotinate + alpha-D-Ribose 1-phosphate + H+ (R02295, EC 2.4.2.1). Catalysed by purine-nucleoside phosphorylase: deoD.
* NAD+ <=> NADP+. ATP + NAD+ <=> ADP + NADP+ (R00104, EC 2.7.1.23). Catalysed by NAD+ kinase: SAPIG1002.
* NAD+ <=> Nicotinamide. NAD+ + Histone N6-acetyl-L-lysine + H2O <=> Nicotinamide + Histone-L-lysine + O-Acetyl-ADP-ribose + H+ (R10633, EC 2.3.1.286). Catalysed by NAD-dependent protein deacetylase/lipoamidase: SAPIG2257.
* NAD+ <=> Nicotinamide. NAD+ + Protein N6-acetyl-L-lysine + H2O <=> Nicotinamide + Protein lysine + O-Acetyl-ADP-ribose + H+ (R10634, EC 2.3.1.286). Catalysed by NAD-dependent protein deacetylase/lipoamidase: SAPIG2257.
* dGDP <=> dGTP. dGTP + Pyruvate <=> dGDP + Phosphoenolpyruvate (R01858, EC 2.7.1.40). Catalysed by pyruvate kinase: pyk.
* dGDP <=> dGMP. ATP + dGMP <=> ADP + dGDP (R02090, EC 2.7.4.8). Catalysed by guanylate kinase: gmk.
* dCDP <=> dCMP. ATP + dCMP <=> ADP + dCDP (R01665, EC 2.7.4.25). Catalysed by CMP/dCMP kinase: cmk.
* Links Enzyme N6-(lipoyl)lysine + 4-Methyl-2-oxopentanoate and [Dihydrolipoyllysine-residue (2-methylpropanoyl)transferase] S-(3-methylbutanoyl)dihydrolipoyllysine. 4-Methyl-2-oxopentanoate + Enzyme N6-(lipoyl)lysine <=> [Dihydrolipoyllysine-residue (2-methylpropanoyl)transferase] S-(3-methylbutanoyl)dihydrolipoyllysine + CO2 (R01702, EC 1.2.4.4). Catalysed by 2-oxoisovalerate dehydrogenase E1 component subunit alpha: SAPIG1583; 2-oxoisovalerate dehydrogenase E1 component subunit beta: SAPIG1582.
* L-Alanine <=> Pyruvate. L-Alanine + NAD+ + H2O <=> Pyruvate + Ammonia + NADH + H+ (R00396, EC 1.4.1.1). Catalysed by alanine dehydrogenase: ald (SAPIG1438), ald (SAPIG1762).
* L-Alanine <=> D-Alanine (R00401, EC 5.1.1.1). Catalysed by alanine racemase: SAPIG1400, alr (SAPIG2111).
* 2,3-Dihydroxytoluene <=> 2-Hydroxy-6-keto-2,4-heptadienoate. 2,3-Dihydroxytoluene + Oxygen <=> 2-Hydroxy-6-keto-2,4-heptadienoate (R04089, EC 1.13.11.2). Catalysed by catechol 2,3-dioxygenase: SAPIG1192, SAPIG2574.
* Formate <=> CO2. Formate + NAD+ <=> H+ + CO2 + NADH (R00519, EC 1.17.1.9). Catalysed by formate dehydrogenase: SAPIG0191; formate dehydrogenase major subunit: SAPIG2360.
* L-Citrulline <=> L-Arginine. L-Arginine + H2O <=> L-Citrulline + Ammonia (R00552, EC 3.5.3.6). Catalysed by arginine deiminase: arcA (SAPIG2685).
* N(omega)-Hydroxyarginine <=> Nitric oxide. 2 N(omega)-Hydroxyarginine + Reduced flavodoxin + 2 Oxygen <=> 2 L-Citrulline + 2 Nitric oxide + Oxidized flavodoxin + 2 H2O (R11713, EC 1.14.14.47). Catalysed by nitric-oxide synthase, bacterial: SAPIG2009.
* D-Arginine <=> 5-Guanidino-2-oxopentanoate. D-Arginine + 2-Oxo acid <=> 5-Guanidino-2-oxopentanoate + D-Amino acid (R02924, EC 2.6.1.21). Catalysed by D-alanine transaminase: dat.
* L-Arginine <=> N(omega)-Hydroxyarginine. 2 L-Arginine + 2 Reduced flavodoxin + 2 Oxygen <=> 2 N(omega)-Hydroxyarginine + 2 Oxidized flavodoxin + 2 H2O (R11712, EC 1.14.14.47). Catalysed by nitric-oxide synthase, bacterial: SAPIG2009.
* L-Citrulline <=> L-Arginine. 2 L-Arginine + 3 Reduced flavodoxin + 4 Oxygen <=> 2 L-Citrulline + 2 Nitric oxide + 3 Oxidized flavodoxin + 4 H2O (R11711, EC 1.14.14.47). Catalysed by nitric-oxide synthase, bacterial: SAPIG2009.
* Indole <=> L-Tryptophan. L-Serine + Indole <=> L-Tryptophan + H2O (R00674, EC 4.2.1.20). Catalysed by tryptophan synthase alpha chain: trpA; tryptophan synthase beta chain: trpB.
* Pyridoxamine phosphate <=> Pyridoxamine. ATP + Pyridoxamine <=> ADP + Pyridoxamine phosphate (R02493, EC 2.7.1.35). Catalysed by pyridoxine kinase: thiD.
* D-Gluconic acid <=> 6-Phospho-D-gluconate. ATP + D-Gluconic acid <=> ADP + 6-Phospho-D-gluconate (R01737, EC 2.7.1.12). Catalysed by gluconokinase: gntK (SAPIG2556).
* O-Phospho-L-serine <=> L-Cysteine. O-Phospho-L-serine + Hydrogen sulfide <=> L-Cysteine + Orthophosphate (R07274, EC 2.5.1.47). Catalysed by cysteine synthase: cysK.
* Thiamine <=> 5-(2-Hydroxyethyl)-4-methylthiazole + 4-Amino-5-hydroxymethyl-2-methylpyrimidine. Thiamine + H2O <=> 4-Amino-5-hydroxymethyl-2-methylpyrimidine + 5-(2-Hydroxyethyl)-4-methylthiazole + H+ (R02133, EC 3.5.99.2). Catalysed by thiaminase (transcriptional activator TenA): SAPIG2137.
* 4-Amino-5-aminomethyl-2-methylpyrimidine <=> 4-Amino-5-hydroxymethyl-2-methylpyrimidine. 4-Amino-5-aminomethyl-2-methylpyrimidine + H2O <=> 4-Amino-5-hydroxymethyl-2-methylpyrimidine + Ammonia (R09993, EC 3.5.99.2). Catalysed by thiaminase (transcriptional activator TenA): SAPIG2137.
* Thymine <=> Thymidine. Thymidine + Orthophosphate <=> Thymine + 2-Deoxy-D-ribose 1-phosphate (R01570, EC 2.4.2.2). Catalysed by pyrimidine-nucleoside phosphorylase: SAPIG2178.
* Thymidine <=> dTMP. ATP + Thymidine <=> ADP + dTMP (R01567, EC 2.7.1.21). Catalysed by thymidine kinase: tdk (SAPIG2161).
* 7,8-Diaminononanoate <=> 8-Amino-7-(carboxyamino)nonanoate. 7,8-Diaminononanoate + CO2 <=> 8-Amino-7-(carboxyamino)nonanoate (R12933, EC 6.3.3.3). Catalysed by dethiobiotin synthetase: bioD.
* 3-Hydroxypimeloyl-CoA <=> 3-Oxopimeloyl-CoA. 3-Hydroxypimeloyl-CoA + NAD+ <=> 3-Oxopimeloyl-CoA + NADH + H+ (R05305, EC 1.1.1.35). Catalysed by 3-hydroxyacyl-CoA dehydrogenase: SAPIG0242.
* 3-Oxopimeloyl-CoA <=> Glutaryl-CoA. 3-Oxopimeloyl-CoA + CoA <=> Glutaryl-CoA + Acetyl-CoA (R05586, EC 2.3.1.16). Catalysed by acetyl-CoA acyltransferase: SAPIG0241.
* Biotin <=> Biotinyl-5'-AMP. ATP + Biotin <=> Diphosphate + Biotinyl-5'-AMP (R01074, EC 6.3.4.15). Catalysed by BirA family transcriptional regulator, biotin operon repressor / biotin---[acetyl-CoA-carboxylase] ligase: SAPIG1456.
* Biotinyl-5'-AMP <=> Holo-[carboxylase]. Biotinyl-5'-AMP + Apo-[carboxylase] <=> AMP + Holo-[carboxylase] (R05145, EC 6.3.4.15). Catalysed by BirA family transcriptional regulator, biotin operon repressor / biotin---[acetyl-CoA-carboxylase] ligase: SAPIG1456.
* Urea <=> HCO3-. Urea + 2 H2O <=> HCO3- + 2 Ammonia (R13420, EC 3.5.1.5). Catalysed by urease subunit alpha: ureC (SAPIG2340); urease subunit beta: ureB (SAPIG2339); urease subunit gamma: ureA (SAPIG2338).
* Maltose <=> D-Glucose. Maltose + H2O <=> 2 D-Glucose (R00028, EC 3.2.1.20). Catalysed by alpha-glucosidase: SAPIG1573.
* Tetrahydrobiopterin <=> 7,8-Dihydrobiopterin. Tetrahydrobiopterin + NADP+ <=> 7,8-Dihydrobiopterin + NADPH + H+ (R11765, EC 1.5.1.3). Catalysed by dihydrofolate reductase: folA.
* N-Acetylneuraminate <=> N-Acetyl-D-mannosamine. N-Acetylneuraminate <=> N-Acetyl-D-mannosamine + Pyruvate (R01811, EC 4.1.3.3). Catalysed by N-acetylneuraminate lyase: SAPIG0328.
* Reduced FMN <=> FMN. Reduced FMN + NADP+ <=> FMN + NADPH + H+ (R05706, EC 1.5.1.38). Catalysed by FMN reductase: SAPIG0420; FMN reductase (NADPH): SAPIG0460.
* L-Ribulose 5-phosphate <=> L-Ribulose. ATP + L-Ribulose <=> ADP + L-Ribulose 5-phosphate (R02439, EC 2.7.1.16). Catalysed by L-ribulokinase: SAPIG0627.
* Molybdoenzyme molybdenum cofactor <=> Guanylyl molybdenum cofactor. Molybdoenzyme molybdenum cofactor + GTP <=> Guanylyl molybdenum cofactor + Diphosphate (R11581, EC 2.7.7.77). Catalysed by molybdenum cofactor guanylyltransferase: SAPIG2320.
* 5-Oxoproline <=> L-Glutamate. ATP + 5-Oxoproline + 2 H2O <=> ADP + Orthophosphate + L-Glutamate (R00251, EC 3.5.2.9). Catalysed by 5-oxoprolinase (ATP-hydrolysing) subunit A: SAPIG1669.
* Propanoate <=> Propanoyl-CoA. ATP + Propanoate + CoA <=> AMP + Diphosphate + Propanoyl-CoA (R00925, EC 6.2.1.1). Catalysed by acetyl-CoA synthetase: SAPIG1785, SAPIG2656.
* Propanoate <=> Propanoyl-CoA. Acetyl-CoA + Propanoate <=> Acetate + Propanoyl-CoA (R00928, EC 2.8.3.1). Catalysed by propionate CoA-transferase: SAPIG0245.
* Propanoate <=> Propanoyl phosphate. ATP + Propanoate <=> ADP + Propanoyl phosphate (R01353, EC 2.7.2.1). Catalysed by acetate kinase: ackA.
* D-Tagatose 6-phosphate <=> D-Tagatose 1,6-bisphosphate. D-Tagatose 6-phosphate + ATP <=> D-Tagatose 1,6-bisphosphate + ADP (R03236, EC 2.7.1.11, 2.7.1.144). Catalysed by 6-phosphofructokinase 1: pfkA; tagatose 6-phosphate kinase: lacC (SAPIG2253).
* D-Tagatose 1,6-bisphosphate <=> D-Glyceraldehyde 3-phosphate. D-Tagatose 1,6-bisphosphate <=> Glycerone phosphate + D-Glyceraldehyde 3-phosphate (R01069, EC 4.1.2.40). Catalysed by tagatose 1,6-diphosphate aldolase: lacD (SAPIG2252).
* D-Tagatose 6-phosphate <=> D-Tagatose 1,6-bisphosphate. CTP + D-Tagatose 6-phosphate <=> CDP + D-Tagatose 1,6-bisphosphate (R03237, EC 2.7.1.11). Catalysed by 6-phosphofructokinase 1: pfkA.
* D-Tagatose 6-phosphate <=> D-Tagatose 1,6-bisphosphate. UTP + D-Tagatose 6-phosphate <=> UDP + D-Tagatose 1,6-bisphosphate (R03238, EC 2.7.1.11). Catalysed by 6-phosphofructokinase 1: pfkA.
* D-Tagatose 6-phosphate <=> D-Tagatose 1,6-bisphosphate. ITP + D-Tagatose 6-phosphate <=> IDP + D-Tagatose 1,6-bisphosphate (R03239, EC 2.7.1.11). Catalysed by 6-phosphofructokinase 1: pfkA.
* myo-Inositol 4-phosphate <=> myo-Inositol. myo-Inositol 4-phosphate + H2O <=> myo-Inositol + Orthophosphate (R01186, EC 3.1.3.25). Catalysed by myo-inositol-1(or 4)-monophosphatase: SAPIG1104, SAPIG2362.
* Glycerone <=> Glycerone phosphate. Phosphoenolpyruvate + Glycerone <=> Pyruvate + Glycerone phosphate (R01012, EC 2.7.1.121). Catalysed by phosphoenolpyruvate---glycerone phosphotransferase subunit DhaK: dhaK (SAPIG0728); phosphoenolpyruvate---glycerone phosphotransferase subunit DhaL: SAPIG0729; phosphoenolpyruvate---glycerone phosphotransferase subunit DhaM: SAPIG0730.
* 4-Aminobutyraldehyde <=> 4-Aminobutanoate. 4-Aminobutyraldehyde + NADP+ + H2O <=> 4-Aminobutanoate + NADPH + H+ (R01986, EC 1.2.1.3). Catalysed by aldehyde dehydrogenase (NAD+): SAPIG0181, SAPIG2164.
* 4-Aminobutyraldehyde <=> 4-Aminobutanoate. 4-Aminobutyraldehyde + NAD+ + H2O <=> 4-Aminobutanoate + NADH + H+ (R02549, EC 1.2.1.3). Catalysed by aldehyde dehydrogenase (NAD+): SAPIG0181, SAPIG2164.
